AGORA2 Escherichia coli KTE81: Reactions with no subsystem
Organism: Escherichia coli KTE81
38 reactions and 17 genes.

reaction | equation | compartment | EC | gene rule | PMID
ATPS4pp: ATP synthase (four protons for one ATP), periplasmatic | ADP [cytosol] + 4 H+ [periplasm] + phosphate [cytosol] → ATP [cytosol] + H2O [cytosol] + 3 H+ [cytosol] | several | - | - | -
CYTBDpp: cytochrome oxidase bd (ubiquinol-8: 2 protons), periplasmatic | 2 H+ [cytosol] + 0.5 O2 [cytosol] + Ubiquinol-8 [cytosol] → H2O [cytosol] + 2 H+ [periplasm] + Ubiquinone-8 [cytosol] | several | - | - | -
FDH2pp: formate dehydrogenase (quinone-8: 2 protons), periplasmatic | Formate [cytosol] + 3 H+ [cytosol] + Ubiquinone-8 [cytosol] → CO2 [cytosol] + 2 H+ [periplasm] + Ubiquinol-8 [cytosol] | several | - | - | -
FDMO: FMNH2-dependent monooxygenase | Reduced FMN + Isethionic acid + O2 → FMN + glycolaldehyde + H2O + H+ + Sulfite | cytosol | 1.14.14.5 | WP_000056006.1 or A1UY_RS14140 | -
FDMO2: FMNH2-dependent monooxygenase (methanesulfonate) | Reduced FMN + methanesulfonate + O2 → formaldehyde + FMN + H2O + H+ + Sulfite | cytosol | 1.14.14.34, 1.14.14.5, 1.14.14. | WP_000056006.1 or A1UY_RS14140 | -
FDMO3: FMNH2-dependent monooxygenase (ethanesulfonate) | ethanesulfonate + Reduced FMN + O2 → Acetaldehyde + FMN + H2O + H+ + Sulfite | cytosol | - | WP_000056006.1 or A1UY_RS14140 | -
FDMO4: FMNH2-dependent monooxygenase (butanesulfonate) | butanesulfonate + Reduced FMN + O2 → Butanal + FMN + H2O + H+ + Sulfite | cytosol | 1.14.14.5 | A1UY_RS14140 or WP_000056006.1 | -
FDMO5: FMN-dependent monooxygenase (hexanesulfonate) | Reduced FMN + hexanesulfonate + O2 → FMN + H2O + H+ + hexanal + Sulfite | cytosol | - | WP_000056006.1 or A1UY_RS14140 | -
FDMO6: FMNH2-dependent monooxygenase (sulfoacetate) | Reduced FMN + O2 + sulfoacetate → FMN + glyoxylate + H2O + H+ + Sulfite | cytosol | - | A1UY_RS14140 or WP_000056006.1 | -
FE2DH: Fe2 NAD oxidoreductase | 2 Fe2+ + H+ + NAD+ ⇌ 2 Fe3+ + NADH | cytosol | - | A1UY_RS14760 | -
bio1 | 0.0030965 10-Formyltetrahydrofolate + 0.0030965 2-Demethylmenaquinone 8 + 0.0030965 5-Methyltetrahydrofolate + 0.0030965 acyl carrier protein + 0.025011 Peptidoglycan polymer (n subunits) + 0.0030965 Adenosylcobalamin + 0.42793 L-alanine + 0.0030965 S-Adenosyl-L-methionine + 0.2467 L-arginine + 0.20083 L-asparagine + 0.20083 L-aspartate + 40.1102 ATP + 0.0030965 calcium(2+) + 0.0030965 Chloride + 0.010648 cardiolipin (tetraoctadecanoyl, n-C18:0) + 0.010648 cardiolipin (14-methyl-hexadecanoyl, anteiso-C17) + 0.010648 cardiolipin (15-methyl-hexadecanoyl, iso-C17) + 0.0030965 CoA + 0.0030965 Co2+ + 0.025011 core oligosaccharide lipid A + 0.084104 CTP + 0.0030965 Cu2+ + 0.076147 L-cysteine + 0.015636 dATP + 0.016405 dCTP + 0.016405 dGTP + DNA replication + 0.02504 dTDP-L-rhamnose + 0.015636 dTTP + 0.0030965 FAD + 0.0030965 Fe2+ + 0.0030965 Fe3+ + 0.21909 L-glutamine + 0.21909 L-glutamate + 0.50987 Glycine + 0.0030965 Reduced glutathione + 0.13541 GTP + 35.5403 H2O + 0.079264 L-histidine + 0.2418 L-isoleucine + 0.0030965 potassium + 0.02504 KDO(2)-lipid IV(A) with laurate + 0.37539 L-leucine + 0.28544 L-lysine + 0.1278 L-methionine + 0.0030965 magnesium + 0.0030965 Mn2+ + 0.0030965 Menaquinone 8 + 0.0030965 NAD+ + 0.0030965 NADP+ + 0.010648 phosphatidylethanolamine (dioctadecanoyl, n-C18:0) + 0.010648 Phosphatidylethanolamine (14-methyl-hexadecanoyl, anteiso-C17) + 0.010648 Phosphatidylethanolamine (15-methyl-hexadecanoyl, iso-C17) + 0.010648 Phosphatidylglycerol (dioctadecanoyl, n-C18:0) + 0.010648 Phosphatidylglycerol (14-methyl-hexadecanoyl, anteiso-C17) + 0.010648 Phosphatidylglycerol (15-methyl-hexadecanoyl, iso-C17) + 0.15452 L-phenylalanine + 0.0030965 Protoheme + 0.18435 L-proline + Protein biosynthesis + 0.0030965 Putrescine + 0.0030965 Pyridoxal 5-phosphate + 0.0030965 Ubiquinone-8 + 0.0030965 Riboflavin + RNA transcription + 0.17946 L-serine + 0.0030965 Siroheme + 0.0030965 sulfate + 0.0030965 Spermidine + 0.0030965 5,6,7,8-Tetrahydrofolate + 0.0030965 Thiamine diphosphate + 0.21107 L-threonine + 0.047202 L-tryptophan + 0.12068 L-tyrosine + 0.025011 Undecaprenyl diphosphate + 0.090832 UTP + 0.35223 L-valine + 0.0030965 Zinc → 0.025011 Peptidoglycan polymer (n-1 subunits) + 40 ADP + 0.0030965 apoprotein + Produced biomass + 0.0030965 Cobinamide + 0.0030965 5,6-Dimethylbenzimidazole + 40 H+ + 39.9969 phosphate + 0.4846 Diphosphate | cytosol | - | - | -
FLVRx: flavin reductase (NAD) | H+ + NADH + Riboflavin → NAD+ + Reduced riboflavin | cytosol | 1.5.1.36, 1.5.1.41 | A1UY_RS15960 | -
FRDO: frdo | Reduced ferredoxin + NADP+ → Oxidized ferredoxin + H+ + NADPH | cytosol | 1.18.1.2 | WP_001287026.1 or A1UY_RS20985 or WP_000796332.1 | -
HYD4: hydrogen:ferredoxin oxidoreductase | Reduced ferredoxin → Oxidized ferredoxin + Hydrogen | cytosol | 1.12.7.2 | - | -
HYD1pp: hydrogenase (ubiquinone-8: 2 protons), periplasmatic | Hydrogen [cytosol] + 2 H+ [cytosol] + Ubiquinone-8 [cytosol] → 2 H+ [periplasm] + Ubiquinol-8 [cytosol] | several | - | - | -
HYD2pp: Hydrogenase (menaquinone8: 2 protons), periplasmatic | Hydrogen [cytosol] + 2 H+ [cytosol] + Menaquinone 8 [cytosol] → 2 H+ [periplasm] + Menaquinol 8 [cytosol] | several | - | - | -
CYOmqpp: Cytochrome oxidase, proton pump (Menaquinol), periplasmatic | 4 H+ [cytosol] + Menaquinol 8 [cytosol] + 0.5 O2 [cytosol] → H2O [cytosol] + 4 H+ [periplasm] + Menaquinone 8 [cytosol] | several | - | - | -
NADH10: NADH dehydrogenase (menaquinone-8 & 0 protons) | H+ + Menaquinone 8 + NADH → Menaquinol 8 + NAD+ | cytosol | 1.6.5.3 | A1UY_RS13305 or WP_000211045.1 | -
CYTBD2pp: cytochrome oxidase bd (menaquinol-8: 2 protons), periplasmatic | 2 H+ [cytosol] + Menaquinol 8 [cytosol] + 0.5 O2 [cytosol] → H2O [cytosol] + 2 H+ [periplasm] + Menaquinone 8 [cytosol] | several | - | - | -
DMSOR1: Dimethyl sulfoxide reductase (Menaquinol 8) | Dimethyl sulfoxide + Menaquinol 8 → Dimethyl sulfide + H2O + Menaquinone 8 | cytosol | 1.8.5.3 | A1UY_RS14345 and A1UY_RS14340 and A1UY_RS14350 | -
DMSORmqpp: Dimethyl sulfoxide reductase (Menaquinol), periplasmatic | Dimethyl sulfoxide [periplasm] + Menaquinol 8 [cytosol] → Dimethyl sulfide [periplasm] + H2O [periplasm] + Menaquinone 8 [cytosol] | several | - | - | -
NO2rPmqpp: Ammonia-forming cytochrome c nitrite reductase, periplasmic (Menaquinol), periplasmatic | 2 H+ [periplasm] + 3 Menaquinol 8 [cytosol] + Nitrite [periplasm] → 2 H2O [periplasm] + 3 Menaquinone 8 [cytosol] + Ammonium [periplasm] | several | - | - | -
NO3R2pp: Nitrate reductase (Menaquinol-8), periplasmatic | 2 H+ [cytosol] + Menaquinol 8 [cytosol] + Nitrate [cytosol] → H2O [cytosol] + 2 H+ [periplasm] + Menaquinone 8 [cytosol] + Nitrite [cytosol] | several | - | - | -
NTRIR5: Cytochrome c nitrite reductase | 6 Ferricytochrome c + 2 H2O + Ammonium ⇌ 6 Ferrocytochrome C + 8 H+ + Nitrite | cytosol | 1.7.2.2 | A1UY_RS20215 | -
NO3rPmqpp: Respiratory nitrate reductase, periplasmic (Menaquinol), periplasmatic | Menaquinol 8 [cytosol] + Nitrate [periplasm] → H2O [periplasm] + Menaquinone 8 [cytosol] + Nitrite [periplasm] | several | - | - | -
NO2rPuqpp: Ammonia-forming cytochrome c nitrite reductase, periplasmic (Ubiquinol), periplasmatic | 2 H+ [periplasm] + Nitrite [periplasm] + 3 Ubiquinol-8 [cytosol] → 2 H2O [periplasm] + Ammonium [periplasm] + 3 Ubiquinone-8 [cytosol] | several | - | - | -
TMAOR1: Trimethylamine N-oxide reductase (menaquinol 8) | H+ + Menaquinol 8 + Trimethylamine N-oxide → H2O + Menaquinone 8 + trimethylamine | cytosol | 1.6.6.9 | A1UY_RS14350 and A1UY_RS14340 and A1UY_RS14345 | -
TMAOR1epp: Trimethylamine N-oxide reductase menaquinol 8 (extracellular) irreversible, periplasmatic | H+ [periplasm] + Menaquinol 8 [cytosol] + Trimethylamine N-oxide [periplasm] → H2O [periplasm] + Menaquinone 8 [cytosol] + trimethylamine [periplasm] | several | - | - | -
TMAOR2epp: Trimethylamine N-oxide reductase demethylmenaquinol 8 (extracellular), periplasmatic | 2-Demethylmenaquinol 8 [cytosol] + H+ [periplasm] + Trimethylamine N-oxide [periplasm] ⇌ 2-Demethylmenaquinone 8 [cytosol] + H2O [periplasm] + trimethylamine [periplasm] | several | - | - | -
HYD3: Hydrogenase (Demethylmenaquinone-8: 2 protons) | 2-Demethylmenaquinone 8 + Hydrogen → 2-Demethylmenaquinol 8 | cytosol | 1.12.99.6 | (A1UY_RS04435 or A1UY_RS13950) and (A1UY_RS04420 or A1UY_RS13955) | -
DMSOR2: Dimethyl sulfoxide reductase (Demethylmenaquinol 8) | 2-Demethylmenaquinol 8 + Dimethyl sulfoxide → 2-Demethylmenaquinone 8 + Dimethyl sulfide + H2O | cytosol | 1.8.5.3 | A1UY_RS14350 and A1UY_RS14340 and A1UY_RS14345 | -
NADH9: NADH dehydrogenase (demethylmenaquinone-8 & 0 protons) | 2-Demethylmenaquinone 8 + H+ + NADH → 2-Demethylmenaquinol 8 + NAD+ | cytosol | 1.6.5.3 | WP_000211045.1 or A1UY_RS13305 | -
DMSORdmqpp: Dimethyl sulfoxide reductase (2-demethylmenaquinone), periplasmatic | 2-Demethylmenaquinol 8 [cytosol] + Dimethyl sulfoxide [periplasm] → 2-Demethylmenaquinone 8 [cytosol] + Dimethyl sulfide [periplasm] + H2O [periplasm] | several | - | - | -
TMAOR2: Trimethylamine N-oxide reductase (demethylmenaquinol 8) | 2-Demethylmenaquinol 8 + H+ + Trimethylamine N-oxide → 2-Demethylmenaquinone 8 + H2O + trimethylamine | cytosol | 1.6.6.9 | A1UY_RS14340 and A1UY_RS14345 and A1UY_RS14350 | -
NADH5: NADH dehydrogenase (ubiquinone-8 ) | H+ + NADH + Ubiquinone-8 → NAD+ + Ubiquinol-8 | cytosol | 1.6.5.3 | WP_000211045.1 or A1UY_RS13305 | -
NADH6pp: NADH dehydrogenase (ubiquinone-8 & 3.5 protons), periplasmatic | 4.5 H+ [cytosol] + NADH [cytosol] + Ubiquinone-8 [cytosol] → 3.5 H+ [periplasm] + NAD+ [cytosol] + Ubiquinol-8 [cytosol] | several | - | - | -
NO3R1pp: Nitrate reductase (Ubiquinol-8), periplasmatic | 2 H+ [cytosol] + Nitrate [cytosol] + Ubiquinol-8 [cytosol] → H2O [cytosol] + 2 H+ [periplasm] + Nitrite [cytosol] + Ubiquinone-8 [cytosol] | several | - | - | -
NO3rPuqpp: Respiratory nitrate reductase, periplasmic (Ubiquinol), periplasmatic | Nitrate [periplasm] + Ubiquinol-8 [cytosol] → H2O [periplasm] + Nitrite [periplasm] + Ubiquinone-8 [cytosol] | several | - | - | -

Genes: A1UY_RS14345, A1UY_RS14340, A1UY_RS14350, WP_000056006.1, A1UY_RS14140, A1UY_RS14760, A1UY_RS15960, WP_001287026.1, A1UY_RS20985, WP_000796332.1, A1UY_RS04435, A1UY_RS13950, A1UY_RS04420, A1UY_RS13955, A1UY_RS13305, WP_000211045.1, A1UY_RS20215